Pathway: Fatty acid metabolism - Neorhizobium petrolearium
KEGG pathway npm01212
Organism: Neorhizobium petrolearium (Prokaryotes > Bacteria > Alphaproteobacteria > Neorhizobium)
Derived from the reference map by orthology, which does not show that the pathway is active here.
Only part of this genome's gene assignments is listed here.
Class: Pathway map

## Fatty acid biosynthesis, elongation (module M00083, complete in this genome)
Step 1: Acetyl-[acyl-carrier protein] + Malonyl-[acyl-carrier protein] => Acetoacetyl-[acp]. Acetyl-[acyl-carrier protein] + Malonyl-[acyl-carrier protein] <=> Acetoacetyl-[acp] + CO2 + Acyl-carrier protein (R04355, EC 2.3.1.179, 2.3.1.41). Catalysed by 3-oxoacyl-[acyl-carrier-protein] synthase I: fabB (QEO92_25210); 3-oxoacyl-[acyl-carrier-protein] synthase II: fabF (QEO92_04970), QEO92_10450, QEO92_10455.
Step 2: Acetoacetyl-[acp] => (3R)-3-Hydroxybutanoyl-[acyl-carrier protein]. (3R)-3-Hydroxybutanoyl-[acyl-carrier protein] + NADP+ <=> Acetoacetyl-[acp] + NADPH + H+ (R04533, EC 1.1.1.100). Catalysed by 3-oxoacyl-[acyl-carrier protein] reductase: QEO92_04345, fabG (QEO92_04960), fabG (QEO92_05865), fabG (QEO92_07550), QEO92_07915, QEO92_13680, QEO92_14145, QEO92_18890, QEO92_18965, QEO92_20155, QEO92_20965, QEO92_22860, QEO92_24015, QEO92_28135.
Step 3: (3R)-3-Hydroxybutanoyl-[acyl-carrier protein] => But-2-enoyl-[acyl-carrier protein]. (3R)-3-Hydroxybutanoyl-[acyl-carrier protein] <=> But-2-enoyl-[acyl-carrier protein] + H2O (R04428, EC 4.2.1.59). Catalysed by 3-hydroxyacyl-[acyl-carrier protein] dehydratase / trans-2-decenoyl-[acyl-carrier protein] isomerase: fabA (QEO92_25215); 3-hydroxyacyl-[acyl-carrier-protein] dehydratase: fabZ (QEO92_08700), QEO92_10460.
Step 4: But-2-enoyl-[acyl-carrier protein] => Butyryl-[acp]. Butyryl-[acp] + NAD+ <=> But-2-enoyl-[acyl-carrier protein] + NADH + H+ (R04429, EC 1.3.1.9). Catalysed by enoyl-[acyl-carrier protein] reductase I: fabI (QEO92_02825), fabI (QEO92_25205). Alternatively: Butyryl-[acp] + NADP+ <=> But-2-enoyl-[acyl-carrier protein] + NADPH + H+ (R04430, EC 1.3.1.10). Catalysed by enoyl-[acyl-carrier protein] reductase I: fabI.
Step 5: Butyryl-[acp] + Malonyl-[acyl-carrier protein] => 3-Oxohexanoyl-[acp]. Butyryl-[acp] + Malonyl-[acyl-carrier protein] <=> 3-Oxohexanoyl-[acp] + CO2 + Acyl-carrier protein (R04952, EC 2.3.1.179, 2.3.1.41). Catalysed by 3-oxoacyl-[acyl-carrier-protein] synthase I: fabB; 3-oxoacyl-[acyl-carrier-protein] synthase II: fabF, QEO92_10450, QEO92_10455.
Step 6: 3-Oxohexanoyl-[acp] => (3R)-3-Hydroxyhexanoyl-[acyl-carrier protein]. (3R)-3-Hydroxyhexanoyl-[acyl-carrier protein] + NADP+ <=> 3-Oxohexanoyl-[acp] + NADPH + H+ (R04953, EC 1.1.1.100). Catalysed by 3-oxoacyl-[acyl-carrier protein] reductase: QEO92_04345, fabG, QEO92_07915, QEO92_13680, QEO92_14145, QEO92_18890, QEO92_18965, QEO92_20155, QEO92_20965, QEO92_22860, QEO92_24015, QEO92_28135.
Step 7: (3R)-3-Hydroxyhexanoyl-[acyl-carrier protein] => trans-Hex-2-enoyl-[acp]. (3R)-3-Hydroxyhexanoyl-[acyl-carrier protein] <=> trans-Hex-2-enoyl-[acp] + H2O (R04954, EC 4.2.1.59). Catalysed by 3-hydroxyacyl-[acyl-carrier protein] dehydratase / trans-2-decenoyl-[acyl-carrier protein] isomerase: fabA; 3-hydroxyacyl-[acyl-carrier-protein] dehydratase: fabZ, QEO92_10460.
Step 8: trans-Hex-2-enoyl-[acp] => Hexanoyl-[acp]. Hexanoyl-[acp] + NAD+ <=> trans-Hex-2-enoyl-[acp] + NADH + H+ (R04955, EC 1.3.1.9). Catalysed by enoyl-[acyl-carrier protein] reductase I: fabI. Alternatively: Hexanoyl-[acp] + NADP+ <=> trans-Hex-2-enoyl-[acp] + NADPH + H+ (R04956, EC 1.3.1.10). Catalysed by enoyl-[acyl-carrier protein] reductase I: fabI.
Step 9: Hexanoyl-[acp] + Malonyl-[acyl-carrier protein] => 3-Oxooctanoyl-[acp]. Hexanoyl-[acp] + Malonyl-[acyl-carrier protein] <=> 3-Oxooctanoyl-[acp] + CO2 + Acyl-carrier protein (R04957, EC 2.3.1.179, 2.3.1.41). Catalysed by 3-oxoacyl-[acyl-carrier-protein] synthase I: fabB; 3-oxoacyl-[acyl-carrier-protein] synthase II: fabF, QEO92_10450, QEO92_10455.
Step 10: 3-Oxooctanoyl-[acp] => (3R)-3-Hydroxyoctanoyl-[acyl-carrier protein]. (3R)-3-Hydroxyoctanoyl-[acyl-carrier protein] + NADP+ <=> 3-Oxooctanoyl-[acp] + NADPH + H+ (R04536, EC 1.1.1.100). Catalysed by 3-oxoacyl-[acyl-carrier protein] reductase: QEO92_04345, fabG, QEO92_07915, QEO92_13680, QEO92_14145, QEO92_18890, QEO92_18965, QEO92_20155, QEO92_20965, QEO92_22860, QEO92_24015, QEO92_28135.
Step 11: (3R)-3-Hydroxyoctanoyl-[acyl-carrier protein] => trans-Oct-2-enoyl-[acp]. (3R)-3-Hydroxyoctanoyl-[acyl-carrier protein] <=> trans-Oct-2-enoyl-[acp] + H2O (R04537, EC 4.2.1.59). Catalysed by 3-hydroxyacyl-[acyl-carrier protein] dehydratase / trans-2-decenoyl-[acyl-carrier protein] isomerase: fabA; 3-hydroxyacyl-[acyl-carrier-protein] dehydratase: fabZ, QEO92_10460.
Step 12: trans-Oct-2-enoyl-[acp] => Octanoyl-[acp]. Octanoyl-[acp] + NAD+ <=> trans-Oct-2-enoyl-[acp] + NADH + H+ (R04958, EC 1.3.1.9). Catalysed by enoyl-[acyl-carrier protein] reductase I: fabI. Alternatively: Octanoyl-[acp] + NADP+ <=> trans-Oct-2-enoyl-[acp] + NADPH + H+ (R04959, EC 1.3.1.10). Catalysed by enoyl-[acyl-carrier protein] reductase I: fabI.
Step 13: Octanoyl-[acp] + Malonyl-[acyl-carrier protein] => 3-Oxodecanoyl-[acp]. Octanoyl-[acp] + Malonyl-[acyl-carrier protein] <=> 3-Oxodecanoyl-[acp] + CO2 + Acyl-carrier protein (R04960, EC 2.3.1.179, 2.3.1.41). Catalysed by 3-oxoacyl-[acyl-carrier-protein] synthase I: fabB; 3-oxoacyl-[acyl-carrier-protein] synthase II: fabF, QEO92_10450, QEO92_10455.
Step 14: 3-Oxodecanoyl-[acp] => (3R)-3-Hydroxydecanoyl-[acyl-carrier protein]. (3R)-3-Hydroxydecanoyl-[acyl-carrier protein] + NADP+ <=> 3-Oxodecanoyl-[acp] + NADPH (R04534, EC 1.1.1.100). Catalysed by 3-oxoacyl-[acyl-carrier protein] reductase: QEO92_04345, fabG, QEO92_07915, QEO92_13680, QEO92_14145, QEO92_18890, QEO92_18965, QEO92_20155, QEO92_20965, QEO92_22860, QEO92_24015, QEO92_28135.
Step 15: (3R)-3-Hydroxydecanoyl-[acyl-carrier protein] => trans-Dec-2-enoyl-[acp]. (3R)-3-Hydroxydecanoyl-[acyl-carrier protein] <=> trans-Dec-2-enoyl-[acp] + H2O (R04535, EC 4.2.1.59). Catalysed by 3-hydroxyacyl-[acyl-carrier protein] dehydratase / trans-2-decenoyl-[acyl-carrier protein] isomerase: fabA; 3-hydroxyacyl-[acyl-carrier-protein] dehydratase: fabZ, QEO92_10460.
Step 16: trans-Dec-2-enoyl-[acp] => Decanoyl-[acp]. Decanoyl-[acp] + NAD+ <=> trans-Dec-2-enoyl-[acp] + NADH + H+ (R04961, EC 1.3.1.9). Catalysed by enoyl-[acyl-carrier protein] reductase I: fabI. Alternatively: Decanoyl-[acp] + NADP+ <=> trans-Dec-2-enoyl-[acp] + NADPH + H+ (R04962, EC 1.3.1.10). Catalysed by enoyl-[acyl-carrier protein] reductase I: fabI.
Step 17: Decanoyl-[acp] + Malonyl-[acyl-carrier protein] => 3-Oxododecanoyl-[acp]. Decanoyl-[acp] + Malonyl-[acyl-carrier protein] <=> 3-Oxododecanoyl-[acp] + CO2 + Acyl-carrier protein (R04963, EC 2.3.1.179, 2.3.1.41). Catalysed by 3-oxoacyl-[acyl-carrier-protein] synthase I: fabB; 3-oxoacyl-[acyl-carrier-protein] synthase II: fabF, QEO92_10450, QEO92_10455.
Step 18: 3-Oxododecanoyl-[acp] => (3R)-3-Hydroxydodecanoyl-[acyl-carrier protein]. (3R)-3-Hydroxydodecanoyl-[acyl-carrier protein] + NADP+ <=> 3-Oxododecanoyl-[acp] + NADPH + H+ (R04964, EC 1.1.1.100). Catalysed by 3-oxoacyl-[acyl-carrier protein] reductase: QEO92_04345, fabG, QEO92_07915, QEO92_13680, QEO92_14145, QEO92_18890, QEO92_18965, QEO92_20155, QEO92_20965, QEO92_22860, QEO92_24015, QEO92_28135.
Step 19: (3R)-3-Hydroxydodecanoyl-[acyl-carrier protein] => trans-Dodec-2-enoyl-[acp]. (3R)-3-Hydroxydodecanoyl-[acyl-carrier protein] <=> trans-Dodec-2-enoyl-[acp] + H2O (R04965, EC 4.2.1.59). Catalysed by 3-hydroxyacyl-[acyl-carrier protein] dehydratase / trans-2-decenoyl-[acyl-carrier protein] isomerase: fabA; 3-hydroxyacyl-[acyl-carrier-protein] dehydratase: fabZ, QEO92_10460.
Step 20: trans-Dodec-2-enoyl-[acp] => Dodecanoyl-[acyl-carrier protein]. Dodecanoyl-[acyl-carrier protein] + NAD+ <=> trans-Dodec-2-enoyl-[acp] + NADH + H+ (R04724, EC 1.3.1.9). Catalysed by enoyl-[acyl-carrier protein] reductase I: fabI. Alternatively: Dodecanoyl-[acyl-carrier protein] + NADP+ <=> trans-Dodec-2-enoyl-[acp] + NADPH + H+ (R04725, EC 1.3.1.10). Catalysed by enoyl-[acyl-carrier protein] reductase I: fabI.
Step 21: Dodecanoyl-[acyl-carrier protein] + Malonyl-[acyl-carrier protein] => 3-Oxotetradecanoyl-[acp]. Dodecanoyl-[acyl-carrier protein] + Malonyl-[acyl-carrier protein] <=> 3-Oxotetradecanoyl-[acp] + CO2 + Acyl-carrier protein (R04726, EC 2.3.1.179, 2.3.1.41). Catalysed by 3-oxoacyl-[acyl-carrier-protein] synthase I: fabB; 3-oxoacyl-[acyl-carrier-protein] synthase II: fabF, QEO92_10450, QEO92_10455.
Step 22: 3-Oxotetradecanoyl-[acp] => (3R)-3-Hydroxytetradecanoyl-[acyl-carrier protein]. (3R)-3-Hydroxytetradecanoyl-[acyl-carrier protein] + NADP+ <=> 3-Oxotetradecanoyl-[acp] + NADPH + H+ (R04566, EC 1.1.1.100). Catalysed by 3-oxoacyl-[acyl-carrier protein] reductase: QEO92_04345, fabG, QEO92_07915, QEO92_13680, QEO92_14145, QEO92_18890, QEO92_18965, QEO92_20155, QEO92_20965, QEO92_22860, QEO92_24015, QEO92_28135.
Step 23: (3R)-3-Hydroxytetradecanoyl-[acyl-carrier protein] => trans-Tetradec-2-enoyl-[acp]. (3R)-3-Hydroxytetradecanoyl-[acyl-carrier protein] <=> trans-Tetradec-2-enoyl-[acp] + H2O (R04568, EC 4.2.1.59). Catalysed by 3-hydroxyacyl-[acyl-carrier protein] dehydratase / trans-2-decenoyl-[acyl-carrier protein] isomerase: fabA; 3-hydroxyacyl-[acyl-carrier-protein] dehydratase: fabZ, QEO92_10460.
Step 24: trans-Tetradec-2-enoyl-[acp] => Tetradecanoyl-[acp]. Tetradecanoyl-[acp] + NAD+ <=> trans-Tetradec-2-enoyl-[acp] + NADH + H+ (R04966, EC 1.3.1.9). Catalysed by enoyl-[acyl-carrier protein] reductase I: fabI. Alternatively: Tetradecanoyl-[acp] + NADP+ <=> trans-Tetradec-2-enoyl-[acp] + NADPH + H+ (R04967, EC 1.3.1.10). Catalysed by enoyl-[acyl-carrier protein] reductase I: fabI.
Step 25: Tetradecanoyl-[acp] + Malonyl-[acyl-carrier protein] => 3-Oxohexadecanoyl-[acp]. Tetradecanoyl-[acp] + Malonyl-[acyl-carrier protein] <=> 3-Oxohexadecanoyl-[acp] + CO2 + Acyl-carrier protein (R04968, EC 2.3.1.179, 2.3.1.41). Catalysed by 3-oxoacyl-[acyl-carrier-protein] synthase I: fabB; 3-oxoacyl-[acyl-carrier-protein] synthase II: fabF, QEO92_10450, QEO92_10455.
Step 26: 3-Oxohexadecanoyl-[acp] => (3R)-3-Hydroxypalmitoyl-[acyl-carrier protein]. (3R)-3-Hydroxypalmitoyl-[acyl-carrier protein] + NADP+ <=> 3-Oxohexadecanoyl-[acp] + NADPH + H+ (R04543, EC 1.1.1.100). Catalysed by 3-oxoacyl-[acyl-carrier protein] reductase: QEO92_04345, fabG, QEO92_07915, QEO92_13680, QEO92_14145, QEO92_18890, QEO92_18965, QEO92_20155, QEO92_20965, QEO92_22860, QEO92_24015, QEO92_28135.
Step 27: (3R)-3-Hydroxypalmitoyl-[acyl-carrier protein] => trans-Hexadec-2-enoyl-[acp]. (3R)-3-Hydroxypalmitoyl-[acyl-carrier protein] <=> trans-Hexadec-2-enoyl-[acp] + H2O (R04544, EC 4.2.1.59). Catalysed by 3-hydroxyacyl-[acyl-carrier protein] dehydratase / trans-2-decenoyl-[acyl-carrier protein] isomerase: fabA; 3-hydroxyacyl-[acyl-carrier-protein] dehydratase: fabZ, QEO92_10460.
Step 28: trans-Hexadec-2-enoyl-[acp] => Hexadecanoyl-[acp]. Hexadecanoyl-[acp] + NAD+ <=> trans-Hexadec-2-enoyl-[acp] + NADH + H+ (R04969, EC 1.3.1.9). Catalysed by enoyl-[acyl-carrier protein] reductase I: fabI. Alternatively: Hexadecanoyl-[acp] + NADP+ <=> trans-Hexadec-2-enoyl-[acp] + NADPH + H+ (R04970, EC 1.3.1.10). Catalysed by enoyl-[acyl-carrier protein] reductase I: fabI.

## beta-Oxidation (module M00087, complete in this genome)
Step 1: Palmitoyl-CoA => trans-Hexadec-2-enoyl-CoA. Palmitoyl-CoA + FAD <=> trans-Hexadec-2-enoyl-CoA + FADH2 (R01279, EC 1.3.8.7). Catalysed by acyl-CoA dehydrogenase: QEO92_22470, QEO92_23025, QEO92_29760, QEO92_29780, QEO92_31330.
Step 2: trans-Hexadec-2-enoyl-CoA <=> (S)-3-Hydroxyhexadecanoyl-CoA. (S)-3-Hydroxyhexadecanoyl-CoA <=> trans-Hexadec-2-enoyl-CoA + H2O (R04738, EC 4.2.1.17). Catalysed by enoyl-CoA hydratase: QEO92_26840; 3-hydroxyacyl-CoA dehydrogenase / enoyl-CoA hydratase / 3-hydroxybutyryl-CoA epimerase: QEO92_01050.
Step 3: (S)-3-Hydroxyhexadecanoyl-CoA <=> 3-Oxopalmitoyl-CoA. (S)-3-Hydroxyhexadecanoyl-CoA + NAD+ <=> 3-Oxopalmitoyl-CoA + NADH + H+ (R04737, EC 1.1.1.35). Catalysed by 3-hydroxyacyl-CoA dehydrogenase / enoyl-CoA hydratase / 3-hydroxybutyryl-CoA epimerase: QEO92_01050; 3-hydroxyacyl-CoA dehydrogenase: QEO92_22485, QEO92_22835.
Step 4: 3-Oxopalmitoyl-CoA <=> Tetradecanoyl-CoA + Acetyl-CoA. Tetradecanoyl-CoA + Acetyl-CoA <=> CoA + 3-Oxopalmitoyl-CoA (R03991, EC 2.3.1.16). Catalysed by acetyl-CoA acyltransferase: QEO92_22830.
Step 5: Tetradecanoyl-CoA => trans-Tetradec-2-enoyl-CoA. Tetradecanoyl-CoA + FAD <=> trans-Tetradec-2-enoyl-CoA + FADH2 (R03990, EC 1.3.8.7). Catalysed by acyl-CoA dehydrogenase: QEO92_22470, QEO92_23025, QEO92_29760, QEO92_29780, QEO92_31330.
Step 6: trans-Tetradec-2-enoyl-CoA <=> (S)-3-Hydroxytetradecanoyl-CoA. (S)-3-Hydroxytetradecanoyl-CoA <=> trans-Tetradec-2-enoyl-CoA + H2O (R04740, EC 4.2.1.17). Catalysed by enoyl-CoA hydratase: QEO92_26840; 3-hydroxyacyl-CoA dehydrogenase / enoyl-CoA hydratase / 3-hydroxybutyryl-CoA epimerase: QEO92_01050.
Step 7: (S)-3-Hydroxytetradecanoyl-CoA <=> 3-Oxotetradecanoyl-CoA. (S)-3-Hydroxytetradecanoyl-CoA + NAD+ <=> 3-Oxotetradecanoyl-CoA + NADH (R04739, EC 1.1.1.35). Catalysed by 3-hydroxyacyl-CoA dehydrogenase / enoyl-CoA hydratase / 3-hydroxybutyryl-CoA epimerase: QEO92_01050; 3-hydroxyacyl-CoA dehydrogenase: QEO92_22485, QEO92_22835.
Step 8: 3-Oxotetradecanoyl-CoA <=> Lauroyl-CoA + Acetyl-CoA. Lauroyl-CoA + Acetyl-CoA <=> CoA + 3-Oxotetradecanoyl-CoA (R03858, EC 2.3.1.16). Catalysed by acetyl-CoA acyltransferase: QEO92_22830.
Step 9: Lauroyl-CoA => 2-trans-Dodecenoyl-CoA. Lauroyl-CoA + FAD <=> 2-trans-Dodecenoyl-CoA + FADH2 (R03857, EC 1.3.8.7). Catalysed by acyl-CoA dehydrogenase: QEO92_22470, QEO92_23025, QEO92_29760, QEO92_29780, QEO92_31330.
Step 10: 2-trans-Dodecenoyl-CoA <=> (S)-3-Hydroxydodecanoyl-CoA. (S)-3-Hydroxydodecanoyl-CoA <=> 2-trans-Dodecenoyl-CoA + H2O (R04170, EC 4.2.1.17). Catalysed by enoyl-CoA hydratase: QEO92_26840; 3-hydroxyacyl-CoA dehydrogenase / enoyl-CoA hydratase / 3-hydroxybutyryl-CoA epimerase: QEO92_01050.
Step 11: (S)-3-Hydroxydodecanoyl-CoA <=> 3-Oxododecanoyl-CoA. (S)-3-Hydroxydodecanoyl-CoA + NAD+ <=> 3-Oxododecanoyl-CoA + NADH + H+ (R04741, EC 1.1.1.35). Catalysed by 3-hydroxyacyl-CoA dehydrogenase / enoyl-CoA hydratase / 3-hydroxybutyryl-CoA epimerase: QEO92_01050; 3-hydroxyacyl-CoA dehydrogenase: QEO92_22485, QEO92_22835.
Step 12: 3-Oxododecanoyl-CoA <=> Decanoyl-CoA + Acetyl-CoA. Decanoyl-CoA + Acetyl-CoA <=> CoA + 3-Oxododecanoyl-CoA (R04742, EC 2.3.1.16). Catalysed by acetyl-CoA acyltransferase: QEO92_22830.
Step 13: Decanoyl-CoA => trans-Dec-2-enoyl-CoA. Decanoyl-CoA + FAD <=> trans-Dec-2-enoyl-CoA + FADH2 (R04754, EC 1.3.8.7). Catalysed by acyl-CoA dehydrogenase: QEO92_22470, QEO92_23025, QEO92_29760, QEO92_29780, QEO92_31330.
Step 14: trans-Dec-2-enoyl-CoA <=> (S)-Hydroxydecanoyl-CoA. (S)-Hydroxydecanoyl-CoA <=> trans-Dec-2-enoyl-CoA + H2O (R04744, EC 4.2.1.17). Catalysed by enoyl-CoA hydratase: QEO92_26840; 3-hydroxyacyl-CoA dehydrogenase / enoyl-CoA hydratase / 3-hydroxybutyryl-CoA epimerase: QEO92_01050.
Step 15: (S)-Hydroxydecanoyl-CoA <=> 3-Oxodecanoyl-CoA. (S)-Hydroxydecanoyl-CoA + NAD+ <=> 3-Oxodecanoyl-CoA + NADH + H+ (R04743, EC 1.1.1.35). Catalysed by 3-hydroxyacyl-CoA dehydrogenase: QEO92_22485, QEO92_22835.
Step 16: 3-Oxodecanoyl-CoA <=> Octanoyl-CoA + Acetyl-CoA. Octanoyl-CoA + Acetyl-CoA <=> CoA + 3-Oxodecanoyl-CoA (R03778, EC 2.3.1.16). Catalysed by acetyl-CoA acyltransferase: QEO92_22830.
Step 17: Octanoyl-CoA => trans-Oct-2-enoyl-CoA. Octanoyl-CoA + FAD <=> trans-Oct-2-enoyl-CoA + FADH2 (R03777, EC 1.3.8.7). Catalysed by acyl-CoA dehydrogenase: QEO92_22470, QEO92_23025, QEO92_29760, QEO92_29780, QEO92_31330.
Step 18: trans-Oct-2-enoyl-CoA <=> (S)-3-Hydroxyoctanoyl-CoA. (S)-3-Hydroxyoctanoyl-CoA <=> trans-Oct-2-enoyl-CoA + H2O (R04746, EC 4.2.1.17). Catalysed by enoyl-CoA hydratase: QEO92_26840; 3-hydroxyacyl-CoA dehydrogenase / enoyl-CoA hydratase / 3-hydroxybutyryl-CoA epimerase: QEO92_01050.
Step 19: (S)-3-Hydroxyoctanoyl-CoA <=> 3-Oxooctanoyl-CoA. (S)-3-Hydroxyoctanoyl-CoA + NAD+ <=> 3-Oxooctanoyl-CoA + NADH + H+ (R04745, EC 1.1.1.35). Catalysed by 3-hydroxyacyl-CoA dehydrogenase / enoyl-CoA hydratase / 3-hydroxybutyryl-CoA epimerase: QEO92_01050; 3-hydroxyacyl-CoA dehydrogenase: QEO92_22485, QEO92_22835.
Step 20: 3-Oxooctanoyl-CoA <=> Hexanoyl-CoA + Acetyl-CoA. Hexanoyl-CoA + Acetyl-CoA <=> CoA + 3-Oxooctanoyl-CoA (R04747, EC 2.3.1.16). Catalysed by acetyl-CoA acyltransferase: QEO92_22830.
Step 21: Hexanoyl-CoA => trans-Hex-2-enoyl-CoA. Hexanoyl-CoA + FAD <=> trans-Hex-2-enoyl-CoA + FADH2 (R04751, EC 1.3.8.1, 1.3.8.7). Catalysed by butyryl-CoA dehydrogenase: QEO92_31205, QEO92_31370; acyl-CoA dehydrogenase: QEO92_22470, QEO92_23025, QEO92_29760, QEO92_29780, QEO92_31330.
Step 22: trans-Hex-2-enoyl-CoA <=> (S)-Hydroxyhexanoyl-CoA. (S)-Hydroxyhexanoyl-CoA <=> trans-Hex-2-enoyl-CoA + H2O (R04749, EC 4.2.1.17). Catalysed by enoyl-CoA hydratase: QEO92_26840; 3-hydroxyacyl-CoA dehydrogenase / enoyl-CoA hydratase / 3-hydroxybutyryl-CoA epimerase: QEO92_01050.
Step 23: (S)-Hydroxyhexanoyl-CoA <=> 3-Oxohexanoyl-CoA. (S)-Hydroxyhexanoyl-CoA + NAD+ <=> 3-Oxohexanoyl-CoA + NADH + H+ (R04748, EC 1.1.1.35). Catalysed by 3-hydroxyacyl-CoA dehydrogenase / enoyl-CoA hydratase / 3-hydroxybutyryl-CoA epimerase: QEO92_01050; 3-hydroxyacyl-CoA dehydrogenase: QEO92_22485, QEO92_22835.
Step 24: 3-Oxohexanoyl-CoA <=> Butanoyl-CoA + Acetyl-CoA. Acetyl-CoA + Butanoyl-CoA <=> CoA + 3-Oxohexanoyl-CoA (R01177, EC 2.3.1.16, 2.3.1.9). Catalysed by acetyl-CoA C-acetyltransferase: QEO92_01045, QEO92_21940, QEO92_22100; acetyl-CoA acyltransferase: QEO92_22830.
Step 25: Butanoyl-CoA <=> Crotonoyl-CoA. Butanoyl-CoA + FAD <=> FADH2 + Crotonoyl-CoA (R01175, EC 1.3.8.1, 1.3.8.7). Catalysed by butyryl-CoA dehydrogenase: QEO92_31205, QEO92_31370; acyl-CoA dehydrogenase: QEO92_22470, QEO92_23025, QEO92_29760, QEO92_29780, QEO92_31330.
Step 26: Crotonoyl-CoA <=> (S)-3-Hydroxybutanoyl-CoA. (S)-3-Hydroxybutanoyl-CoA <=> Crotonoyl-CoA + H2O (R03026, EC 4.2.1.17). Catalysed by enoyl-CoA hydratase: QEO92_26840; 3-hydroxyacyl-CoA dehydrogenase / enoyl-CoA hydratase / 3-hydroxybutyryl-CoA epimerase: QEO92_01050.
Step 27: (S)-3-Hydroxybutanoyl-CoA <=> Acetoacetyl-CoA. (S)-3-Hydroxybutanoyl-CoA + NAD+ <=> Acetoacetyl-CoA + NADH + H+ (R01975, EC 1.1.1.35). Catalysed by 3-hydroxyacyl-CoA dehydrogenase / enoyl-CoA hydratase / 3-hydroxybutyryl-CoA epimerase: QEO92_01050; 3-hydroxyacyl-CoA dehydrogenase: QEO92_22485, QEO92_22835.
Step 28: Acetoacetyl-CoA <=> Acetyl-CoA. 2 Acetyl-CoA <=> CoA + Acetoacetyl-CoA (R00238, EC 2.3.1.16, 2.3.1.9). Catalysed by acetyl-CoA C-acetyltransferase: QEO92_01045, QEO92_21940, QEO92_22100; acetyl-CoA acyltransferase: QEO92_22830.

## Fatty acid biosynthesis, initiation (module M00082, complete in this genome)
Step 1: Acetyl-CoA => Malonyl-CoA. ATP + Acetyl-CoA + HCO3- <=> ADP + Orthophosphate + Malonyl-CoA (R00742, EC 6.4.1.2). Catalysed by acetyl-CoA carboxylase, biotin carboxylase subunit: accC (QEO92_06845); acetyl-CoA carboxylase carboxyl transferase subunit alpha: QEO92_20800; acetyl-CoA carboxylase carboxyl transferase subunit beta: accD (QEO92_23690); acetyl-CoA carboxylase biotin carboxyl carrier protein: accB (QEO92_06850).
Step 2: Malonyl-CoA => Malonyl-[acyl-carrier protein]. Malonyl-CoA + Acyl-carrier protein <=> CoA + Malonyl-[acyl-carrier protein] (R01626, EC 2.3.1.39). Catalysed by [acyl-carrier-protein] S-malonyltransferase: fabD (QEO92_04955).
Step 3: From the substrate of step 1: Acetyl-CoA => Acetyl-[acyl-carrier protein]. Reaction R01624.
Step 4: Acetyl-[acyl-carrier protein] + Malonyl-[acyl-carrier protein] => Acetoacetyl-[acp]. Reaction R04355 (fabB, fabF, QEO92_10450, QEO92_10455), as in step 1 of module M00083.
Alternative to steps 3-4: Acetyl-CoA + Malonyl-[acyl-carrier protein] => Acetoacetyl-[acp]. Acetyl-CoA + Malonyl-[acyl-carrier protein] <=> Acetoacetyl-[acp] + CoA + CO2 (R10707, EC 2.3.1.180). Catalysed by 3-oxoacyl-[acyl-carrier-protein] synthase III: QEO92_05390.

## Further reactions
Hexadecanoic acid => Palmitoyl-CoA. ATP + Hexadecanoic acid + CoA <=> AMP + Palmitoyl-CoA + Diphosphate (R01280, EC 6.2.1.3). Catalysed by long-chain-fatty-acid---CoA ligase: QEO92_00460, QEO92_18585, QEO92_31380.
Hexadecanoyl-[acp] => 3-Oxostearoyl-[acp]. Hexadecanoyl-[acp] + Malonyl-[acyl-carrier protein] <=> 3-Oxostearoyl-[acp] + Acyl-carrier protein + CO2 (R07762, EC 2.3.1.179, 2.3.1.41). Catalysed by 3-oxoacyl-[acyl-carrier-protein] synthase I: fabB; 3-oxoacyl-[acyl-carrier-protein] synthase II: fabF, QEO92_10450, QEO92_10455.
3-Oxostearoyl-[acp] => (3R)-3-Hydroxyoctadecanoyl-[acyl-carrier protein]. 3-Oxostearoyl-[acp] + NADPH + H+ <=> (3R)-3-Hydroxyoctadecanoyl-[acyl-carrier protein] + NADP+ (R07763, EC 1.1.1.100). Catalysed by 3-oxoacyl-[acyl-carrier protein] reductase: QEO92_04345, fabG, QEO92_07915, QEO92_13680, QEO92_14145, QEO92_18890, QEO92_18965, QEO92_20155, QEO92_20965, QEO92_22860, QEO92_24015, QEO92_28135.
(3R)-3-Hydroxyoctadecanoyl-[acyl-carrier protein] => (2E)-Octadecenoyl-[acp]. (3R)-3-Hydroxyoctadecanoyl-[acyl-carrier protein] <=> (2E)-Octadecenoyl-[acp] + H2O (R07764, EC 2.3.1.-, 4.2.1.-). Catalysed by 3-hydroxyacyl-[acyl-carrier-protein] dehydratase: fabZ, QEO92_10460.
(2E)-Octadecenoyl-[acp] => Octadecanoyl-[acyl-carrier protein]. (2E)-Octadecenoyl-[acp] + NADH + H+ <=> Octadecanoyl-[acyl-carrier protein] + NAD+ (R07765, EC 1.3.1.9). Catalysed by enoyl-[acyl-carrier protein] reductase I: fabI.

## Modules complete in this genome
beta-Oxidation, acyl-CoA synthesis (M00086)
Fatty acid biosynthesis, initiation (M00082)
Fatty acid biosynthesis, elongation (M00083)
beta-Oxidation (M00087)
